Cardiolipin Biosynthesis CL(i-15:0/17:0/21:0/23:0) (SMP0237671)

Organism: Homo sapiens
Category: Metabolite Pathway / Metabolic

Summary:
Cardiolipin (CL) is an important component of the inner mitochondrial membrane where it constitutes about 20% of the total lipid composition. It is essential for the optimal function of numerous enzymes that are involved in mitochondrial energy metabolism (Wikipedia). Cardiolipin biosynthesis occurs mainly in the mitochondria, but there also exists an alternative synthesis route for CDP-diacylglycerol that takes place in the endoplasmic reticulum. This second route may supplement this pathway. All membrane-localized enzymes are coloured dark green in the image. First, dihydroxyacetone phosphate (or glycerone phosphate) from glycolysis is used by the cytosolic enzyme glycerol-3-phosphate dehydrogenase [NAD(+)] to synthesize sn-glycerol 3-phosphate. Second, the mitochondrial outer membrane enzyme glycerol-3-phosphate acyltransferase esterifies an acyl-group to the sn-1 position of sn-glycerol 3-phosphate to form 1-acyl-sn-glycerol 3-phosphate (lysophosphatidic acid or LPA). Third, the enzyme 1-acyl-sn-glycerol-3-phosphate acyltransferase converts LPA into phosphatidic acid (PA or 1,2-diacyl-sn-glycerol 3-phosphate) by esterifying an acyl-group to the sn-2 position of the glycerol backbone. PA is then transferred to the inner mitochondrial membrane to continue cardiolipin synthesis. Fourth, magnesium-dependent phosphatidate cytidylyltransferase catalyzes the conversion of PA into CDP-diacylglycerol. Fifth, CDP-diacylglycerol--glycerol-3-phosphate 3-phosphatidyltransferase synthesizes phosphatidylglycerophosphate (PGP). Sixth, phosphatidylglycerophosphatase and protein-tyrosine phosphatase dephosphorylates PGP to form phosphatidylglycerol (PG). Last, cardiolipin synthase catalyzes the synthesis of cardiolipin by transferring a phosphatidyl group from a second CDP-diacylglycerol to PG. It requires a divalent metal cation cofactor.

Reactions among these elements:
1. Dihydroxyacetone phosphate + NADH => Glycerol 3-phosphate + NAD; enzyme: Glycerol-3-phosphate dehydrogenase [NAD(+)], cytoplasmic (GPD1)
2. Isopentadecanoyl-CoA + Glycerol 3-phosphate => Coenzyme A + LysoPA(i-15:0/0:0); enzyme: Glycerol-3-phosphate acyltransferase

Proteins:
Glycerol-3-phosphate dehydrogenase [NAD(+)], cytoplasmic (GPD1, P21695); 1-Acyl-sn-glycerol-3-phosphate acyltransferase epsilon (AGPAT5, Q9NUQ2); Phosphatidate cytidylyltransferase 2 (CDS2, O95674); CDP-diacylglycerol--glycerol-3-phosphate 3-phosphatidyltransferase, mitochondrial (PGS1, Q32NB8); Phosphatidylglycerophosphatase and protein-tyrosine phosphatase 1 (PTPMT1, Q8WUK0); Cardiolipin synthase (CRLS1, Q9UJA2); Glycerol-3-phosphate acyltransferase

Genes in the diagram:
GPAM

Metabolites:
Coenzyme A; Cytidine monophosphate; Cytidine triphosphate; Dihydroxyacetone phosphate; Glycerol 3-phosphate; Heptadecanoyl-CoA; Hydrogen Ion; Isopentadecanoyl-CoA; LysoPA(i-15:0/0:0); NAD; NADH; PG(16:0/16:0); Phosphate; Pyrophosphate; Water

References:
PMID 16678169, PMID 21173190, PMID 22409430, PMID 18238778, PMID 24549054, PMID 7772607, PMID 14702039, PMID 17974005